modelPP_galactosidase (edkerk/pcSecYeastSpecies): Reactions with no subsystem (part 18 of 115)
Organism: Komagataella phaffii GS115
18090 reactions and 849 genes.

3335. PAS chr1-1 0459 GPI G6 sec Ubc6p Ubc7p Hrd1p Hrd3p Der1p complex
   PAS_chr1-1_0459_GPI_G6_misf_G4 => PAS_chr1-1_0459_GPI_G6_misf_G5  (endoplasmic reticulum)

3336. PAS chr1-1 0459 GPI G6 ERADM2 sec Ubc6p Ubc7p Doa10p complex
   PAS_chr1-1_0459_GPI_G6_misf_G4 => PAS_chr1-1_0459_GPI_G6_misf_G5  (endoplasmic reticulum)

3337. PAS chr1-1 0459 GPI G6 cycle accumulation
   PAS_chr1-1_0459_GPI_G6_misf => PAS_chr1-1_0459_GPI_G6_misf2  (endoplasmic reticulum)

3338. PAS chr1-1 0459 GPI G6 cycle accumulation sec acc kar2p complex
   70 ATP + 70 H2O + PAS_chr1-1_0459_GPI_G6_misf2 => 70 ADP + 70 Phosphate + 70 H+ + PAS_chr1-1_0459_GPI_G6_misfolding_acc  (endoplasmic reticulum)

3339. PAS_chr1-1_0459_GPI_G6_COPII_GPI_ERGL1C_sec_Sec12p_Sar1p_Sec23p_Sec24p_Emp24p_Erp1p_Erp2p_Erv25p_Bos1p_Bet1p_complex Pre budding complex forming for GPI-anchored proteins
   H2O + GTP + PAS_chr1-1_0459_GPI_G6 => Phosphate + H+ + GDP + PAS_chr1-1_0459_GPI_G6_GPI_G1_COP  (endoplasmic reticulum)

3340. PAS_chr1-1_0459_GPI_G6_COPII_GPI_ERGL1C_sec_Sec12p_Sar1p_Shl23p_Lst1p_Emp24p_Erp1p_Erp2p_Erv25p_Bos1p_Bet1p_complex Pre budding complex forming for GPI-anchored proteins
   H2O + GTP + PAS_chr1-1_0459_GPI_G6 => Phosphate + H+ + GDP + PAS_chr1-1_0459_GPI_G6_GPI_G1_COP  (endoplasmic reticulum)

3341. PAS_chr1-3_0226_GPI_G6_M9_Survaliancecplx formation of misfoled protein_Yos9p_Hrd3p_Hrd1p_Usa1p_Der1p
   PAS_chr1-3_0226_GPI_G6_M9_misf_G4 => PAS_chr1-3_0226_GPI_G6_M9_misf_G5  (endoplasmic reticulum)

3342. PAS chr1-3 0226 GPI G6 M9 cycle accumulation
   PAS_chr1-3_0226_GPI_G6_M9_misf => PAS_chr1-3_0226_GPI_G6_M9_misf2  (endoplasmic reticulum)

3343. PAS chr1-3 0226 GPI G6 M9 cycle accumulation sec acc kar2p complex
   130 ATP + 130 H2O + PAS_chr1-3_0226_GPI_G6_M9_misf2 => 130 ADP + 130 Phosphate + 130 H+ + PAS_chr1-3_0226_GPI_G6_M9_misfolding_acc  (endoplasmic reticulum)

3344. PAS_chr1-4_0064_GPI_the luminal part of the protein is attached to a GPI anchor via a phosphoethanolaminethe luminal part of the protein is attached to a GPI anchor via a phosphoethanolamine_GPIR_complex
   6-O-2-O-((2-aminoethyl)phosphoryl)-alpha-D-mannosyl-(1-2)-{alpha-D-mannosyl-2-O-((2-aminoethyl)phosphoryl)-(1-2)-alpha-D-mannosyl-(1-6)-2-O-((2-aminoethyl)phosphoryl)-alpha-D-mannosyl-(1-4)-alpha-D-glucosaminyl}-O-acyl-1-phosphatidyl-1D-myo-inositol + PAS_chr1-4_0064 => H2O + PAS_chr1-4_0064_GPI_G1  (endoplasmic reticulum)

3345. PAS_chr1-4_0064_GPI_removes the acyl chain from the inositol_Bst1p
   PAS_chr1-4_0064_GPI_G1 => hdca + PAS_chr1-4_0064_GPI_G2  (endoplasmic reticulum)

3346. PAS_chr1-4_0064_GPI_removal of the unsaturated acyl chain at the sn-2 position of diacylglycerol to form lyso-GPI_Per1p
   H2O + PAS_chr1-4_0064_GPI_G2 => ocdcea + PAS_chr1-4_0064_GPI_G3  (endoplasmic reticulum)

3347. PAS_chr1-4_0064_GPI_C26 saturated acyl chain is transferred to the sn-2 position_Gup1p
   Hexacosanoyl-CoA + PAS_chr1-4_0064_GPI_G3 => H+ + CoA + PAS_chr1-4_0064_GPI_G4  (endoplasmic reticulum)

3348. PAS_chr1-4_0064_GPI_the lipid moiety is further changed to ceramide consisting of PHS with a hydroxy-C26 fatty acid_Cwh43p_Las21p_Mcd4p_complex
   Ceramide 3 Phytosphingosinen C260OH C44H89NO5 + PAS_chr1-4_0064_GPI_G4 => 1,2-Diacylglycerol, yeast-specific + PAS_chr1-4_0064_GPI_G5  (endoplasmic reticulum)

3349. PAS_chr1-4_0064_GPI_removes a PEtN on the second mannose_Ted1p
   H2O + PAS_chr1-4_0064_GPI_G5 => ethamp + PAS_chr1-4_0064_GPI_G6  (endoplasmic reticulum)

3350. PAS_chr2-1_0257_GPI_the luminal part of the protein is attached to a GPI anchor via a phosphoethanolaminethe luminal part of the protein is attached to a GPI anchor via a phosphoethanolamine_GPIR_complex
   6-O-2-O-((2-aminoethyl)phosphoryl)-alpha-D-mannosyl-(1-2)-{alpha-D-mannosyl-2-O-((2-aminoethyl)phosphoryl)-(1-2)-alpha-D-mannosyl-(1-6)-2-O-((2-aminoethyl)phosphoryl)-alpha-D-mannosyl-(1-4)-alpha-D-glucosaminyl}-O-acyl-1-phosphatidyl-1D-myo-inositol + PAS_chr2-1_0257 => H2O + PAS_chr2-1_0257_GPI_G1  (endoplasmic reticulum)

3351. PAS_chr2-1_0257_GPI_removes the acyl chain from the inositol_Bst1p
   PAS_chr2-1_0257_GPI_G1 => hdca + PAS_chr2-1_0257_GPI_G2  (endoplasmic reticulum)

3352. PAS_chr2-1_0257_GPI_removal of the unsaturated acyl chain at the sn-2 position of diacylglycerol to form lyso-GPI_Per1p
   H2O + PAS_chr2-1_0257_GPI_G2 => ocdcea + PAS_chr2-1_0257_GPI_G3  (endoplasmic reticulum)

3353. PAS_chr2-1_0257_GPI_C26 saturated acyl chain is transferred to the sn-2 position_Gup1p
   Hexacosanoyl-CoA + PAS_chr2-1_0257_GPI_G3 => H+ + CoA + PAS_chr2-1_0257_GPI_G4  (endoplasmic reticulum)

3354. PAS_chr2-1_0257_GPI_the lipid moiety is further changed to ceramide consisting of PHS with a hydroxy-C26 fatty acid_Cwh43p_Las21p_Mcd4p_complex
   Ceramide 3 Phytosphingosinen C260OH C44H89NO5 + PAS_chr2-1_0257_GPI_G4 => 1,2-Diacylglycerol, yeast-specific + PAS_chr2-1_0257_GPI_G5  (endoplasmic reticulum)

3355. PAS_chr2-1_0257_GPI_removes a PEtN on the second mannose_Ted1p
   H2O + PAS_chr2-1_0257_GPI_G5 => ethamp + PAS_chr2-1_0257_GPI_G6  (endoplasmic reticulum)

3356. PAS_chr2-2_0160_GPI_the luminal part of the protein is attached to a GPI anchor via a phosphoethanolaminethe luminal part of the protein is attached to a GPI anchor via a phosphoethanolamine_GPIR_complex
   6-O-2-O-((2-aminoethyl)phosphoryl)-alpha-D-mannosyl-(1-2)-{alpha-D-mannosyl-2-O-((2-aminoethyl)phosphoryl)-(1-2)-alpha-D-mannosyl-(1-6)-2-O-((2-aminoethyl)phosphoryl)-alpha-D-mannosyl-(1-4)-alpha-D-glucosaminyl}-O-acyl-1-phosphatidyl-1D-myo-inositol + PAS_chr2-2_0160 => H2O + PAS_chr2-2_0160_GPI_G1  (endoplasmic reticulum)

3357. PAS_chr2-2_0160_GPI_removes the acyl chain from the inositol_Bst1p
   PAS_chr2-2_0160_GPI_G1 => hdca + PAS_chr2-2_0160_GPI_G2  (endoplasmic reticulum)

3358. PAS_chr2-2_0160_GPI_removal of the unsaturated acyl chain at the sn-2 position of diacylglycerol to form lyso-GPI_Per1p
   H2O + PAS_chr2-2_0160_GPI_G2 => ocdcea + PAS_chr2-2_0160_GPI_G3  (endoplasmic reticulum)

3359. PAS_chr2-2_0160_GPI_C26 saturated acyl chain is transferred to the sn-2 position_Gup1p
   Hexacosanoyl-CoA + PAS_chr2-2_0160_GPI_G3 => H+ + CoA + PAS_chr2-2_0160_GPI_G4  (endoplasmic reticulum)

3360. PAS_chr2-2_0160_GPI_the lipid moiety is further changed to ceramide consisting of PHS with a hydroxy-C26 fatty acid_Cwh43p_Las21p_Mcd4p_complex
   Ceramide 3 Phytosphingosinen C260OH C44H89NO5 + PAS_chr2-2_0160_GPI_G4 => 1,2-Diacylglycerol, yeast-specific + PAS_chr2-2_0160_GPI_G5  (endoplasmic reticulum)

3361. PAS_chr2-2_0160_GPI_removes a PEtN on the second mannose_Ted1p
   H2O + PAS_chr2-2_0160_GPI_G5 => ethamp + PAS_chr2-2_0160_GPI_G6  (endoplasmic reticulum)

3362. PAS_chr2-2_0346_GPI_the luminal part of the protein is attached to a GPI anchor via a phosphoethanolaminethe luminal part of the protein is attached to a GPI anchor via a phosphoethanolamine_GPIR_complex
   6-O-2-O-((2-aminoethyl)phosphoryl)-alpha-D-mannosyl-(1-2)-{alpha-D-mannosyl-2-O-((2-aminoethyl)phosphoryl)-(1-2)-alpha-D-mannosyl-(1-6)-2-O-((2-aminoethyl)phosphoryl)-alpha-D-mannosyl-(1-4)-alpha-D-glucosaminyl}-O-acyl-1-phosphatidyl-1D-myo-inositol + PAS_chr2-2_0346 => H2O + PAS_chr2-2_0346_GPI_G1  (endoplasmic reticulum)

3363. PAS_chr2-2_0346_GPI_removes the acyl chain from the inositol_Bst1p
   PAS_chr2-2_0346_GPI_G1 => hdca + PAS_chr2-2_0346_GPI_G2  (endoplasmic reticulum)

3364. PAS_chr2-2_0346_GPI_removal of the unsaturated acyl chain at the sn-2 position of diacylglycerol to form lyso-GPI_Per1p
   H2O + PAS_chr2-2_0346_GPI_G2 => ocdcea + PAS_chr2-2_0346_GPI_G3  (endoplasmic reticulum)

3365. PAS_chr2-2_0346_GPI_C26 saturated acyl chain is transferred to the sn-2 position_Gup1p
   Hexacosanoyl-CoA + PAS_chr2-2_0346_GPI_G3 => H+ + CoA + PAS_chr2-2_0346_GPI_G4  (endoplasmic reticulum)

3366. PAS_chr2-2_0346_GPI_the lipid moiety is further changed to ceramide consisting of PHS with a hydroxy-C26 fatty acid_Cwh43p_Las21p_Mcd4p_complex
   Ceramide 3 Phytosphingosinen C260OH C44H89NO5 + PAS_chr2-2_0346_GPI_G4 => 1,2-Diacylglycerol, yeast-specific + PAS_chr2-2_0346_GPI_G5  (endoplasmic reticulum)

3367. PAS_chr2-2_0346_GPI_removes a PEtN on the second mannose_Ted1p
   H2O + PAS_chr2-2_0346_GPI_G5 => ethamp + PAS_chr2-2_0346_GPI_G6  (endoplasmic reticulum)

3368. PAS_chr3_0291_GPI_the luminal part of the protein is attached to a GPI anchor via a phosphoethanolaminethe luminal part of the protein is attached to a GPI anchor via a phosphoethanolamine_GPIR_complex
   6-O-2-O-((2-aminoethyl)phosphoryl)-alpha-D-mannosyl-(1-2)-{alpha-D-mannosyl-2-O-((2-aminoethyl)phosphoryl)-(1-2)-alpha-D-mannosyl-(1-6)-2-O-((2-aminoethyl)phosphoryl)-alpha-D-mannosyl-(1-4)-alpha-D-glucosaminyl}-O-acyl-1-phosphatidyl-1D-myo-inositol + PAS_chr3_0291 => H2O + PAS_chr3_0291_GPI_G1  (endoplasmic reticulum)

3369. PAS_chr3_0291_GPI_removes the acyl chain from the inositol_Bst1p
   PAS_chr3_0291_GPI_G1 => hdca + PAS_chr3_0291_GPI_G2  (endoplasmic reticulum)

3370. PAS_chr3_0291_GPI_removal of the unsaturated acyl chain at the sn-2 position of diacylglycerol to form lyso-GPI_Per1p
   H2O + PAS_chr3_0291_GPI_G2 => ocdcea + PAS_chr3_0291_GPI_G3  (endoplasmic reticulum)

3371. PAS_chr3_0291_GPI_C26 saturated acyl chain is transferred to the sn-2 position_Gup1p
   Hexacosanoyl-CoA + PAS_chr3_0291_GPI_G3 => H+ + CoA + PAS_chr3_0291_GPI_G4  (endoplasmic reticulum)

3372. PAS_chr3_0291_GPI_the lipid moiety is further changed to ceramide consisting of PHS with a hydroxy-C26 fatty acid_Cwh43p_Las21p_Mcd4p_complex
   Ceramide 3 Phytosphingosinen C260OH C44H89NO5 + PAS_chr3_0291_GPI_G4 => 1,2-Diacylglycerol, yeast-specific + PAS_chr3_0291_GPI_G5  (endoplasmic reticulum)

3373. PAS_chr3_0291_GPI_removes a PEtN on the second mannose_Ted1p
   H2O + PAS_chr3_0291_GPI_G5 => ethamp + PAS_chr3_0291_GPI_G6  (endoplasmic reticulum)

3374. PAS_chr3_0306_GPI_the luminal part of the protein is attached to a GPI anchor via a phosphoethanolaminethe luminal part of the protein is attached to a GPI anchor via a phosphoethanolamine_GPIR_complex
   6-O-2-O-((2-aminoethyl)phosphoryl)-alpha-D-mannosyl-(1-2)-{alpha-D-mannosyl-2-O-((2-aminoethyl)phosphoryl)-(1-2)-alpha-D-mannosyl-(1-6)-2-O-((2-aminoethyl)phosphoryl)-alpha-D-mannosyl-(1-4)-alpha-D-glucosaminyl}-O-acyl-1-phosphatidyl-1D-myo-inositol + PAS_chr3_0306 => H2O + PAS_chr3_0306_GPI_G1  (endoplasmic reticulum)

3375. PAS_chr3_0306_GPI_removes the acyl chain from the inositol_Bst1p
   PAS_chr3_0306_GPI_G1 => hdca + PAS_chr3_0306_GPI_G2  (endoplasmic reticulum)

3376. PAS_chr3_0306_GPI_removal of the unsaturated acyl chain at the sn-2 position of diacylglycerol to form lyso-GPI_Per1p
   H2O + PAS_chr3_0306_GPI_G2 => ocdcea + PAS_chr3_0306_GPI_G3  (endoplasmic reticulum)

3377. PAS_chr3_0306_GPI_C26 saturated acyl chain is transferred to the sn-2 position_Gup1p
   Hexacosanoyl-CoA + PAS_chr3_0306_GPI_G3 => H+ + CoA + PAS_chr3_0306_GPI_G4  (endoplasmic reticulum)

3378. PAS_chr3_0306_GPI_the lipid moiety is further changed to ceramide consisting of PHS with a hydroxy-C26 fatty acid_Cwh43p_Las21p_Mcd4p_complex
   Ceramide 3 Phytosphingosinen C260OH C44H89NO5 + PAS_chr3_0306_GPI_G4 => 1,2-Diacylglycerol, yeast-specific + PAS_chr3_0306_GPI_G5  (endoplasmic reticulum)

3379. PAS_chr3_0306_GPI_removes a PEtN on the second mannose_Ted1p
   H2O + PAS_chr3_0306_GPI_G5 => ethamp + PAS_chr3_0306_GPI_G6  (endoplasmic reticulum)

3380. PAS_chr3_0369_GPI_the luminal part of the protein is attached to a GPI anchor via a phosphoethanolaminethe luminal part of the protein is attached to a GPI anchor via a phosphoethanolamine_GPIR_complex
   6-O-2-O-((2-aminoethyl)phosphoryl)-alpha-D-mannosyl-(1-2)-{alpha-D-mannosyl-2-O-((2-aminoethyl)phosphoryl)-(1-2)-alpha-D-mannosyl-(1-6)-2-O-((2-aminoethyl)phosphoryl)-alpha-D-mannosyl-(1-4)-alpha-D-glucosaminyl}-O-acyl-1-phosphatidyl-1D-myo-inositol + PAS_chr3_0369 => H2O + PAS_chr3_0369_GPI_G1  (endoplasmic reticulum)

3381. PAS_chr3_0369_GPI_removes the acyl chain from the inositol_Bst1p
   PAS_chr3_0369_GPI_G1 => hdca + PAS_chr3_0369_GPI_G2  (endoplasmic reticulum)

3382. PAS_chr3_0369_GPI_removal of the unsaturated acyl chain at the sn-2 position of diacylglycerol to form lyso-GPI_Per1p
   H2O + PAS_chr3_0369_GPI_G2 => ocdcea + PAS_chr3_0369_GPI_G3  (endoplasmic reticulum)

3383. PAS_chr3_0369_GPI_C26 saturated acyl chain is transferred to the sn-2 position_Gup1p
   Hexacosanoyl-CoA + PAS_chr3_0369_GPI_G3 => H+ + CoA + PAS_chr3_0369_GPI_G4  (endoplasmic reticulum)

3384. PAS_chr3_0369_GPI_the lipid moiety is further changed to ceramide consisting of PHS with a hydroxy-C26 fatty acid_Cwh43p_Las21p_Mcd4p_complex
   Ceramide 3 Phytosphingosinen C260OH C44H89NO5 + PAS_chr3_0369_GPI_G4 => 1,2-Diacylglycerol, yeast-specific + PAS_chr3_0369_GPI_G5  (endoplasmic reticulum)

3385. PAS_chr3_0369_GPI_removes a PEtN on the second mannose_Ted1p
   H2O + PAS_chr3_0369_GPI_G5 => ethamp + PAS_chr3_0369_GPI_G6  (endoplasmic reticulum)

3386. PAS_chr3_0467_GPI_the luminal part of the protein is attached to a GPI anchor via a phosphoethanolaminethe luminal part of the protein is attached to a GPI anchor via a phosphoethanolamine_GPIR_complex
   6-O-2-O-((2-aminoethyl)phosphoryl)-alpha-D-mannosyl-(1-2)-{alpha-D-mannosyl-2-O-((2-aminoethyl)phosphoryl)-(1-2)-alpha-D-mannosyl-(1-6)-2-O-((2-aminoethyl)phosphoryl)-alpha-D-mannosyl-(1-4)-alpha-D-glucosaminyl}-O-acyl-1-phosphatidyl-1D-myo-inositol + PAS_chr3_0467 => H2O + PAS_chr3_0467_GPI_G1  (endoplasmic reticulum)

3387. PAS_chr3_0467_GPI_removes the acyl chain from the inositol_Bst1p
   PAS_chr3_0467_GPI_G1 => hdca + PAS_chr3_0467_GPI_G2  (endoplasmic reticulum)

3388. PAS_chr3_0467_GPI_removal of the unsaturated acyl chain at the sn-2 position of diacylglycerol to form lyso-GPI_Per1p
   H2O + PAS_chr3_0467_GPI_G2 => ocdcea + PAS_chr3_0467_GPI_G3  (endoplasmic reticulum)

3389. PAS_chr3_0467_GPI_C26 saturated acyl chain is transferred to the sn-2 position_Gup1p
   Hexacosanoyl-CoA + PAS_chr3_0467_GPI_G3 => H+ + CoA + PAS_chr3_0467_GPI_G4  (endoplasmic reticulum)

3390. PAS_chr3_0467_GPI_the lipid moiety is further changed to ceramide consisting of PHS with a hydroxy-C26 fatty acid_Cwh43p_Las21p_Mcd4p_complex
   Ceramide 3 Phytosphingosinen C260OH C44H89NO5 + PAS_chr3_0467_GPI_G4 => 1,2-Diacylglycerol, yeast-specific + PAS_chr3_0467_GPI_G5  (endoplasmic reticulum)

3391. PAS_chr3_0467_GPI_removes a PEtN on the second mannose_Ted1p
   H2O + PAS_chr3_0467_GPI_G5 => ethamp + PAS_chr3_0467_GPI_G6  (endoplasmic reticulum)

3392. PAS_chr3_1236_GPI_the luminal part of the protein is attached to a GPI anchor via a phosphoethanolaminethe luminal part of the protein is attached to a GPI anchor via a phosphoethanolamine_GPIR_complex
   6-O-2-O-((2-aminoethyl)phosphoryl)-alpha-D-mannosyl-(1-2)-{alpha-D-mannosyl-2-O-((2-aminoethyl)phosphoryl)-(1-2)-alpha-D-mannosyl-(1-6)-2-O-((2-aminoethyl)phosphoryl)-alpha-D-mannosyl-(1-4)-alpha-D-glucosaminyl}-O-acyl-1-phosphatidyl-1D-myo-inositol + PAS_chr3_1236 => H2O + PAS_chr3_1236_GPI_G1  (endoplasmic reticulum)

3393. PAS_chr3_1236_GPI_removes the acyl chain from the inositol_Bst1p
   PAS_chr3_1236_GPI_G1 => hdca + PAS_chr3_1236_GPI_G2  (endoplasmic reticulum)

3394. PAS_chr3_1236_GPI_removal of the unsaturated acyl chain at the sn-2 position of diacylglycerol to form lyso-GPI_Per1p
   H2O + PAS_chr3_1236_GPI_G2 => ocdcea + PAS_chr3_1236_GPI_G3  (endoplasmic reticulum)

3395. PAS_chr3_1236_GPI_C26 saturated acyl chain is transferred to the sn-2 position_Gup1p
   Hexacosanoyl-CoA + PAS_chr3_1236_GPI_G3 => H+ + CoA + PAS_chr3_1236_GPI_G4  (endoplasmic reticulum)

3396. PAS_chr3_1236_GPI_the lipid moiety is further changed to ceramide consisting of PHS with a hydroxy-C26 fatty acid_Cwh43p_Las21p_Mcd4p_complex
   Ceramide 3 Phytosphingosinen C260OH C44H89NO5 + PAS_chr3_1236_GPI_G4 => 1,2-Diacylglycerol, yeast-specific + PAS_chr3_1236_GPI_G5  (endoplasmic reticulum)

3397. PAS_chr3_1236_GPI_removes a PEtN on the second mannose_Ted1p
   H2O + PAS_chr3_1236_GPI_G5 => ethamp + PAS_chr3_1236_GPI_G6  (endoplasmic reticulum)

3398. PAS_chr4_0153_GPI_the luminal part of the protein is attached to a GPI anchor via a phosphoethanolaminethe luminal part of the protein is attached to a GPI anchor via a phosphoethanolamine_GPIR_complex
   6-O-2-O-((2-aminoethyl)phosphoryl)-alpha-D-mannosyl-(1-2)-{alpha-D-mannosyl-2-O-((2-aminoethyl)phosphoryl)-(1-2)-alpha-D-mannosyl-(1-6)-2-O-((2-aminoethyl)phosphoryl)-alpha-D-mannosyl-(1-4)-alpha-D-glucosaminyl}-O-acyl-1-phosphatidyl-1D-myo-inositol + PAS_chr4_0153 => H2O + PAS_chr4_0153_GPI_G1  (endoplasmic reticulum)

3399. PAS_chr4_0153_GPI_removes the acyl chain from the inositol_Bst1p
   PAS_chr4_0153_GPI_G1 => hdca + PAS_chr4_0153_GPI_G2  (endoplasmic reticulum)

3400. PAS_chr4_0153_GPI_removal of the unsaturated acyl chain at the sn-2 position of diacylglycerol to form lyso-GPI_Per1p
   H2O + PAS_chr4_0153_GPI_G2 => ocdcea + PAS_chr4_0153_GPI_G3  (endoplasmic reticulum)

3401. PAS_chr4_0153_GPI_C26 saturated acyl chain is transferred to the sn-2 position_Gup1p
   Hexacosanoyl-CoA + PAS_chr4_0153_GPI_G3 => H+ + CoA + PAS_chr4_0153_GPI_G4  (endoplasmic reticulum)

3402. PAS_chr4_0153_GPI_the lipid moiety is further changed to ceramide consisting of PHS with a hydroxy-C26 fatty acid_Cwh43p_Las21p_Mcd4p_complex
   Ceramide 3 Phytosphingosinen C260OH C44H89NO5 + PAS_chr4_0153_GPI_G4 => 1,2-Diacylglycerol, yeast-specific + PAS_chr4_0153_GPI_G5  (endoplasmic reticulum)

3403. PAS_chr4_0153_GPI_removes a PEtN on the second mannose_Ted1p
   H2O + PAS_chr4_0153_GPI_G5 => ethamp + PAS_chr4_0153_GPI_G6  (endoplasmic reticulum)

3404. PAS_chr4_0610_GPI_the luminal part of the protein is attached to a GPI anchor via a phosphoethanolaminethe luminal part of the protein is attached to a GPI anchor via a phosphoethanolamine_GPIR_complex
   6-O-2-O-((2-aminoethyl)phosphoryl)-alpha-D-mannosyl-(1-2)-{alpha-D-mannosyl-2-O-((2-aminoethyl)phosphoryl)-(1-2)-alpha-D-mannosyl-(1-6)-2-O-((2-aminoethyl)phosphoryl)-alpha-D-mannosyl-(1-4)-alpha-D-glucosaminyl}-O-acyl-1-phosphatidyl-1D-myo-inositol + PAS_chr4_0610 => H2O + PAS_chr4_0610_GPI_G1  (endoplasmic reticulum)

3405. PAS_chr4_0610_GPI_removes the acyl chain from the inositol_Bst1p
   PAS_chr4_0610_GPI_G1 => hdca + PAS_chr4_0610_GPI_G2  (endoplasmic reticulum)

3406. PAS_chr4_0610_GPI_removal of the unsaturated acyl chain at the sn-2 position of diacylglycerol to form lyso-GPI_Per1p
   H2O + PAS_chr4_0610_GPI_G2 => ocdcea + PAS_chr4_0610_GPI_G3  (endoplasmic reticulum)

3407. PAS_chr4_0610_GPI_C26 saturated acyl chain is transferred to the sn-2 position_Gup1p
   Hexacosanoyl-CoA + PAS_chr4_0610_GPI_G3 => H+ + CoA + PAS_chr4_0610_GPI_G4  (endoplasmic reticulum)

3408. PAS_chr4_0610_GPI_the lipid moiety is further changed to ceramide consisting of PHS with a hydroxy-C26 fatty acid_Cwh43p_Las21p_Mcd4p_complex
   Ceramide 3 Phytosphingosinen C260OH C44H89NO5 + PAS_chr4_0610_GPI_G4 => 1,2-Diacylglycerol, yeast-specific + PAS_chr4_0610_GPI_G5  (endoplasmic reticulum)

3409. PAS_chr4_0610_GPI_removes a PEtN on the second mannose_Ted1p
   H2O + PAS_chr4_0610_GPI_G5 => ethamp + PAS_chr4_0610_GPI_G6  (endoplasmic reticulum)

3410. PAS_chr4_0953_GPI_the luminal part of the protein is attached to a GPI anchor via a phosphoethanolaminethe luminal part of the protein is attached to a GPI anchor via a phosphoethanolamine_GPIR_complex
   6-O-2-O-((2-aminoethyl)phosphoryl)-alpha-D-mannosyl-(1-2)-{alpha-D-mannosyl-2-O-((2-aminoethyl)phosphoryl)-(1-2)-alpha-D-mannosyl-(1-6)-2-O-((2-aminoethyl)phosphoryl)-alpha-D-mannosyl-(1-4)-alpha-D-glucosaminyl}-O-acyl-1-phosphatidyl-1D-myo-inositol + PAS_chr4_0953 => H2O + PAS_chr4_0953_GPI_G1  (endoplasmic reticulum)

3411. PAS_chr4_0953_GPI_removes the acyl chain from the inositol_Bst1p
   PAS_chr4_0953_GPI_G1 => hdca + PAS_chr4_0953_GPI_G2  (endoplasmic reticulum)

3412. PAS_chr4_0953_GPI_removal of the unsaturated acyl chain at the sn-2 position of diacylglycerol to form lyso-GPI_Per1p
   H2O + PAS_chr4_0953_GPI_G2 => ocdcea + PAS_chr4_0953_GPI_G3  (endoplasmic reticulum)

3413. PAS_chr4_0953_GPI_C26 saturated acyl chain is transferred to the sn-2 position_Gup1p
   Hexacosanoyl-CoA + PAS_chr4_0953_GPI_G3 => H+ + CoA + PAS_chr4_0953_GPI_G4  (endoplasmic reticulum)

3414. PAS_chr4_0953_GPI_the lipid moiety is further changed to ceramide consisting of PHS with a hydroxy-C26 fatty acid_Cwh43p_Las21p_Mcd4p_complex
   Ceramide 3 Phytosphingosinen C260OH C44H89NO5 + PAS_chr4_0953_GPI_G4 => 1,2-Diacylglycerol, yeast-specific + PAS_chr4_0953_GPI_G5  (endoplasmic reticulum)

3415. PAS_chr4_0953_GPI_removes a PEtN on the second mannose_Ted1p
   H2O + PAS_chr4_0953_GPI_G5 => ethamp + PAS_chr4_0953_GPI_G6  (endoplasmic reticulum)

3416. PAS_chr1-1_0437_GPI_the luminal part of the protein is attached to a GPI anchor via a phosphoethanolaminethe luminal part of the protein is attached to a GPI anchor via a phosphoethanolamine_GPIR_complex
   6-O-2-O-((2-aminoethyl)phosphoryl)-alpha-D-mannosyl-(1-2)-{alpha-D-mannosyl-2-O-((2-aminoethyl)phosphoryl)-(1-2)-alpha-D-mannosyl-(1-6)-2-O-((2-aminoethyl)phosphoryl)-alpha-D-mannosyl-(1-4)-alpha-D-glucosaminyl}-O-acyl-1-phosphatidyl-1D-myo-inositol + PAS_chr1-1_0437 => H2O + PAS_chr1-1_0437_GPI_G1  (endoplasmic reticulum)

3417. PAS_chr1-1_0437_GPI_removes the acyl chain from the inositol_Bst1p
   PAS_chr1-1_0437_GPI_G1 => hdca + PAS_chr1-1_0437_GPI_G2  (endoplasmic reticulum)

3418. PAS_chr1-1_0437_GPI_removal of the unsaturated acyl chain at the sn-2 position of diacylglycerol to form lyso-GPI_Per1p
   H2O + PAS_chr1-1_0437_GPI_G2 => ocdcea + PAS_chr1-1_0437_GPI_G3  (endoplasmic reticulum)

3419. PAS_chr1-1_0437_GPI_C26 saturated acyl chain is transferred to the sn-2 position_Gup1p
   Hexacosanoyl-CoA + PAS_chr1-1_0437_GPI_G3 => H+ + CoA + PAS_chr1-1_0437_GPI_G4  (endoplasmic reticulum)

3420. PAS_chr1-1_0437_GPI_the lipid moiety is further changed to ceramide consisting of PHS with a hydroxy-C26 fatty acid_Cwh43p_Las21p_Mcd4p_complex
   Ceramide 3 Phytosphingosinen C260OH C44H89NO5 + PAS_chr1-1_0437_GPI_G4 => 1,2-Diacylglycerol, yeast-specific + PAS_chr1-1_0437_GPI_G5  (endoplasmic reticulum)

3421. PAS_chr1-1_0437_GPI_removes a PEtN on the second mannose_Ted1p
   H2O + PAS_chr1-1_0437_GPI_G5 => ethamp + PAS_chr1-1_0437_GPI_G6  (endoplasmic reticulum)

3422. PAS_chr1-3_0161_GPI_the luminal part of the protein is attached to a GPI anchor via a phosphoethanolaminethe luminal part of the protein is attached to a GPI anchor via a phosphoethanolamine_GPIR_complex
   6-O-2-O-((2-aminoethyl)phosphoryl)-alpha-D-mannosyl-(1-2)-{alpha-D-mannosyl-2-O-((2-aminoethyl)phosphoryl)-(1-2)-alpha-D-mannosyl-(1-6)-2-O-((2-aminoethyl)phosphoryl)-alpha-D-mannosyl-(1-4)-alpha-D-glucosaminyl}-O-acyl-1-phosphatidyl-1D-myo-inositol + PAS_chr1-3_0161 => H2O + PAS_chr1-3_0161_GPI_G1  (endoplasmic reticulum)

3423. PAS_chr1-3_0161_GPI_removes the acyl chain from the inositol_Bst1p
   PAS_chr1-3_0161_GPI_G1 => hdca + PAS_chr1-3_0161_GPI_G2  (endoplasmic reticulum)

3424. PAS_chr1-3_0161_GPI_removal of the unsaturated acyl chain at the sn-2 position of diacylglycerol to form lyso-GPI_Per1p
   H2O + PAS_chr1-3_0161_GPI_G2 => ocdcea + PAS_chr1-3_0161_GPI_G3  (endoplasmic reticulum)

3425. PAS_chr1-3_0161_GPI_C26 saturated acyl chain is transferred to the sn-2 position_Gup1p
   Hexacosanoyl-CoA + PAS_chr1-3_0161_GPI_G3 => H+ + CoA + PAS_chr1-3_0161_GPI_G4  (endoplasmic reticulum)

3426. PAS_chr1-3_0161_GPI_the lipid moiety is further changed to ceramide consisting of PHS with a hydroxy-C26 fatty acid_Cwh43p_Las21p_Mcd4p_complex
   Ceramide 3 Phytosphingosinen C260OH C44H89NO5 + PAS_chr1-3_0161_GPI_G4 => 1,2-Diacylglycerol, yeast-specific + PAS_chr1-3_0161_GPI_G5  (endoplasmic reticulum)

3427. PAS_chr1-3_0161_GPI_removes a PEtN on the second mannose_Ted1p
   H2O + PAS_chr1-3_0161_GPI_G5 => ethamp + PAS_chr1-3_0161_GPI_G6  (endoplasmic reticulum)

3428. PAS_chr1-3_0209_GPI_the luminal part of the protein is attached to a GPI anchor via a phosphoethanolaminethe luminal part of the protein is attached to a GPI anchor via a phosphoethanolamine_GPIR_complex
   6-O-2-O-((2-aminoethyl)phosphoryl)-alpha-D-mannosyl-(1-2)-{alpha-D-mannosyl-2-O-((2-aminoethyl)phosphoryl)-(1-2)-alpha-D-mannosyl-(1-6)-2-O-((2-aminoethyl)phosphoryl)-alpha-D-mannosyl-(1-4)-alpha-D-glucosaminyl}-O-acyl-1-phosphatidyl-1D-myo-inositol + PAS_chr1-3_0209 => H2O + PAS_chr1-3_0209_GPI_G1  (endoplasmic reticulum)

3429. PAS_chr1-3_0209_GPI_removes the acyl chain from the inositol_Bst1p
   PAS_chr1-3_0209_GPI_G1 => hdca + PAS_chr1-3_0209_GPI_G2  (endoplasmic reticulum)

3430. PAS_chr1-3_0209_GPI_removal of the unsaturated acyl chain at the sn-2 position of diacylglycerol to form lyso-GPI_Per1p
   H2O + PAS_chr1-3_0209_GPI_G2 => ocdcea + PAS_chr1-3_0209_GPI_G3  (endoplasmic reticulum)

3431. PAS_chr1-3_0209_GPI_C26 saturated acyl chain is transferred to the sn-2 position_Gup1p
   Hexacosanoyl-CoA + PAS_chr1-3_0209_GPI_G3 => H+ + CoA + PAS_chr1-3_0209_GPI_G4  (endoplasmic reticulum)

3432. PAS_chr1-3_0209_GPI_the lipid moiety is further changed to ceramide consisting of PHS with a hydroxy-C26 fatty acid_Cwh43p_Las21p_Mcd4p_complex
   Ceramide 3 Phytosphingosinen C260OH C44H89NO5 + PAS_chr1-3_0209_GPI_G4 => 1,2-Diacylglycerol, yeast-specific + PAS_chr1-3_0209_GPI_G5  (endoplasmic reticulum)

3433. PAS_chr1-3_0209_GPI_removes a PEtN on the second mannose_Ted1p
   H2O + PAS_chr1-3_0209_GPI_G5 => ethamp + PAS_chr1-3_0209_GPI_G6  (endoplasmic reticulum)

3434. PAS_chr2-2_0350_GPI_the luminal part of the protein is attached to a GPI anchor via a phosphoethanolaminethe luminal part of the protein is attached to a GPI anchor via a phosphoethanolamine_GPIR_complex
   6-O-2-O-((2-aminoethyl)phosphoryl)-alpha-D-mannosyl-(1-2)-{alpha-D-mannosyl-2-O-((2-aminoethyl)phosphoryl)-(1-2)-alpha-D-mannosyl-(1-6)-2-O-((2-aminoethyl)phosphoryl)-alpha-D-mannosyl-(1-4)-alpha-D-glucosaminyl}-O-acyl-1-phosphatidyl-1D-myo-inositol + PAS_chr2-2_0350 => H2O + PAS_chr2-2_0350_GPI_G1  (endoplasmic reticulum)

3435. PAS_chr2-2_0350_GPI_removes the acyl chain from the inositol_Bst1p
   PAS_chr2-2_0350_GPI_G1 => hdca + PAS_chr2-2_0350_GPI_G2  (endoplasmic reticulum)

3436. PAS_chr2-2_0350_GPI_removal of the unsaturated acyl chain at the sn-2 position of diacylglycerol to form lyso-GPI_Per1p
   H2O + PAS_chr2-2_0350_GPI_G2 => ocdcea + PAS_chr2-2_0350_GPI_G3  (endoplasmic reticulum)

3437. PAS_chr2-2_0350_GPI_C26 saturated acyl chain is transferred to the sn-2 position_Gup1p
   Hexacosanoyl-CoA + PAS_chr2-2_0350_GPI_G3 => H+ + CoA + PAS_chr2-2_0350_GPI_G4  (endoplasmic reticulum)

3438. PAS_chr2-2_0350_GPI_the lipid moiety is further changed to ceramide consisting of PHS with a hydroxy-C26 fatty acid_Cwh43p_Las21p_Mcd4p_complex
   Ceramide 3 Phytosphingosinen C260OH C44H89NO5 + PAS_chr2-2_0350_GPI_G4 => 1,2-Diacylglycerol, yeast-specific + PAS_chr2-2_0350_GPI_G5  (endoplasmic reticulum)

3439. PAS_chr2-2_0350_GPI_removes a PEtN on the second mannose_Ted1p
   H2O + PAS_chr2-2_0350_GPI_G5 => ethamp + PAS_chr2-2_0350_GPI_G6  (endoplasmic reticulum)

3440. PAS_chr4_0261_GPI_the luminal part of the protein is attached to a GPI anchor via a phosphoethanolaminethe luminal part of the protein is attached to a GPI anchor via a phosphoethanolamine_GPIR_complex
   6-O-2-O-((2-aminoethyl)phosphoryl)-alpha-D-mannosyl-(1-2)-{alpha-D-mannosyl-2-O-((2-aminoethyl)phosphoryl)-(1-2)-alpha-D-mannosyl-(1-6)-2-O-((2-aminoethyl)phosphoryl)-alpha-D-mannosyl-(1-4)-alpha-D-glucosaminyl}-O-acyl-1-phosphatidyl-1D-myo-inositol + PAS_chr4_0261 => H2O + PAS_chr4_0261_GPI_G1  (endoplasmic reticulum)

3441. PAS_chr4_0261_GPI_removes the acyl chain from the inositol_Bst1p
   PAS_chr4_0261_GPI_G1 => hdca + PAS_chr4_0261_GPI_G2  (endoplasmic reticulum)

3442. PAS_chr4_0261_GPI_removal of the unsaturated acyl chain at the sn-2 position of diacylglycerol to form lyso-GPI_Per1p
   H2O + PAS_chr4_0261_GPI_G2 => ocdcea + PAS_chr4_0261_GPI_G3  (endoplasmic reticulum)

3443. PAS_chr4_0261_GPI_C26 saturated acyl chain is transferred to the sn-2 position_Gup1p
   Hexacosanoyl-CoA + PAS_chr4_0261_GPI_G3 => H+ + CoA + PAS_chr4_0261_GPI_G4  (endoplasmic reticulum)

3444. PAS_chr4_0261_GPI_the lipid moiety is further changed to ceramide consisting of PHS with a hydroxy-C26 fatty acid_Cwh43p_Las21p_Mcd4p_complex
   Ceramide 3 Phytosphingosinen C260OH C44H89NO5 + PAS_chr4_0261_GPI_G4 => 1,2-Diacylglycerol, yeast-specific + PAS_chr4_0261_GPI_G5  (endoplasmic reticulum)

3445. PAS_chr4_0261_GPI_removes a PEtN on the second mannose_Ted1p
   H2O + PAS_chr4_0261_GPI_G5 => ethamp + PAS_chr4_0261_GPI_G6  (endoplasmic reticulum)

3446. dummyER_DSB_GPI_the luminal part of the protein is attached to a GPI anchor via a phosphoethanolaminethe luminal part of the protein is attached to a GPI anchor via a phosphoethanolamine_GPIR_complex
   0.00866663 6-O-2-O-((2-aminoethyl)phosphoryl)-alpha-D-mannosyl-(1-2)-{alpha-D-mannosyl-2-O-((2-aminoethyl)phosphoryl)-(1-2)-alpha-D-mannosyl-(1-6)-2-O-((2-aminoethyl)phosphoryl)-alpha-D-mannosyl-(1-4)-alpha-D-glucosaminyl}-O-acyl-1-phosphatidyl-1D-myo-inositol + dummyER_DSB => 0.00866663 H2O + dummyER_DSB_GPI_G1  (endoplasmic reticulum)

3447. dummyER_DSB_GPI_removes the acyl chain from the inositol_Bst1p
   dummyER_DSB_GPI_G1 => 0.00866663 hdca + dummyER_DSB_GPI_G2  (endoplasmic reticulum)

3448. dummyER_DSB_GPI_removal of the unsaturated acyl chain at the sn-2 position of diacylglycerol to form lyso-GPI_Per1p
   0.00866663 H2O + dummyER_DSB_GPI_G2 => 0.00866663 ocdcea + dummyER_DSB_GPI_G3  (endoplasmic reticulum)

3449. dummyER_DSB_GPI_C26 saturated acyl chain is transferred to the sn-2 position_Gup1p
   0.00866663 Hexacosanoyl-CoA + dummyER_DSB_GPI_G3 => 0.00866663 H+ + 0.00866663 CoA + dummyER_DSB_GPI_G4  (endoplasmic reticulum)

3450. dummyER_DSB_GPI_the lipid moiety is further changed to ceramide consisting of PHS with a hydroxy-C26 fatty acid_Cwh43p_Las21p_Mcd4p_complex
   0.00866663 Ceramide 3 Phytosphingosinen C260OH C44H89NO5 + dummyER_DSB_GPI_G4 => 0.00866663 1,2-Diacylglycerol, yeast-specific + dummyER_DSB_GPI_G5  (endoplasmic reticulum)

3451. dummyER_DSB_GPI_removes a PEtN on the second mannose_Ted1p
   0.00866663 H2O + dummyER_DSB_GPI_G5 => 0.00866663 ethamp + dummyER_DSB_GPI_G6  (endoplasmic reticulum)

3452. PAS_chr1-1_0459_GPI_removes a PEtN on the second mannose_Ted1p
   H2O + PAS_chr1-1_0459_GPI_G5 => ethamp + PAS_chr1-1_0459_GPI_G6  (endoplasmic reticulum)

3453. Ceramide-1 synthase (24C), endoplasmic reticular
   Sphinganine + Tetracosanoyl-CoA => H+ + CoA + Ceramide-1 (Sphinganine:n-C24:0)  (endoplasmic reticulum)
   Genes: PAS_chr1-1_0358

3454. alkaline ceramidase (ceramide-1), endoplasmic reticulum
   H+ + CoA + Ceramide-1 (Sphinganine:n-C24:0) => Sphinganine + Tetracosanoyl-CoA  (endoplasmic reticulum)
   Genes: PAS_chr2-2_0252

3455. Ceramide-1 synthase (24C), endoplasmic reticular
   Sphinganine + Tetracosanoyl-CoA => H+ + CoA + Ceramide-1 (Sphinganine:n-C24:0)  (endoplasmic reticulum)
   Genes: PAS_chr2-2_0252

3456. 2-deoxyglucose-6-phosphatase
   H2O + 2-Deoxy-D-glucose 6-phosphate => Phosphate + 2-Deoxy-D-glucose  (cytoplasm)
   Genes: PAS_chr2-1_0016

3457. Thioredoxin, nuclear, irreversible
   Reduced thioredoxin + H2O2 => 2 H2O + Oxidized thioredoxin  (nucleus)
   Genes: PAS_chr4_0284

3458. Thioredoxin, nuclear, irreversible
   Reduced thioredoxin + H2O2 => 2 H2O + Oxidized thioredoxin  (nucleus)
   Genes: PAS_chr1-1_0155

3459. 5-Hydroxyindoleacetaldehyde:NAD+ oxidoreductase
   H2O + NAD+ + 5-Hydroxyindoleacetaldehyde => 2 H+ + NADH + 5-Hydroxyindoleacetate  (cytoplasm)
   Genes: PAS_chr1-4_0064

3460. acetyl-CoA C-acetyltransferase, mitochondrial
   CoA + 2-Methylacetoacetyl-CoA => Acetyl-CoA + Propanoyl-CoA  (mitochondrion)
   Genes: PAS_chr1-4_0304

3461. acetylornithine deacetylase
   H2O + N-Acetylornithine => Acetate + Ornithine  (cytoplasm)
   Genes: PAS_chr1-1_0129 Closed in the default model.

3462. acyl-carrier protein synthase
   CoA + Apo-[acyl-carrier-protein] => H+ + Adenosine 3',5'-bisphosphate + acyl carrier protein  (cytoplasm)
   Genes: PAS_chr1-3_0190

3463. ADPribose diphosphatase
   H2O + ADP-ribose => 2 H+ + AMP + alpha-D-Ribose 5-phosphate  (cytoplasm)
   Genes: PAS_chr2-1_0760

3464. alkaline phosphatase
   H2O + Dihydroxyacetone phosphate => Phosphate + Dihydroxyacetone  (vacuole)
   Genes: PAS_chr2-2_0084

3465. cysteine synthase
   O-Acetyl-L-serine + Hydrogen sulfide => H+ + Acetate + L-Cysteine  (mitochondrion)
   Genes: PAS_chr2-1_0862

3466. Cysteinyl-tRNA synthetase
   ATP + L-Cysteine + tRNA(Cys) => Diphosphate + AMP + L-Cysteinyl-tRNA(Cys)  (mitochondrion)

3467. cysteine synthase
   L-Cysteine + [Enzyme]-cysteine => L-Alanine + [Enzyme]-S-sulfanylcysteine  (mitochondrion)
   Genes: PAS_chr3_0037

3468. D-Alanine Oxidase
   Oxygen + H2O + D-Alanine => H2O2 + Ammonium + Pyruvate  (peroxisome)
   Genes: PAS_chr3_0406

3469. diaminohydroxyphosphoribosylaminopryrimidine deaminase (25drapp)
   H2O + H+ + 2,5-Diamino-6-(5'-phosphoribosylamino)-4-pyrimidineone => Ammonium + 5-Amino-6-(5'-phosphoribosylamino)uracil  (cytoplasm)
   Genes: PAS_chr1-3_0239

3470. fatty-acid--CoA ligase (octadecatrienoate)
   ATP + CoA + (9Z,12Z,15Z)-Octadecatrienoic acid => Diphosphate + AMP + (9Z,12Z,15Z)-Octadecatrienoyl-CoA  (cytoplasm)
   Genes: PAS_chr2-1_0785

3471. fatty-acid--CoA ligase (octadecatrienoate)
   ATP + CoA + (9Z,12Z,15Z)-Octadecatrienoic acid => Diphosphate + AMP + (9Z,12Z,15Z)-Octadecatrienoyl-CoA  (cytoplasm)
   Genes: PAS_chr4_0352

3472. fatty-acid--CoA ligase (octadecatrienoate)
   ATP + CoA + (9Z,12Z,15Z)-Octadecatrienoic acid => Diphosphate + AMP + (9Z,12Z,15Z)-Octadecatrienoyl-CoA  (cytoplasm)
   Genes: PAS_chr1-4_0080

3473. L-ascorbate:oxygen oxidoreductase
   4 H+ + Oxygen + 4 Fe2+ => 2 H2O + 4 Fe3+  (cytoplasm)
   Genes: PAS_chr2-1_0787

3474. glutamyl-tRNA(Gln) amidotransferase
   H2O + ATP + L-Glutamine + L-Glutamyl-tRNA(Gln) => H+ + Phosphate + ADP + L-Glutamate + L-Glutaminyl-tRNA(Gln)  (mitochondrion)
   Genes: PAS_chr4_0705

3475. gluconokinase
   ATP + D-gluconate => H+ + ADP + 6-Phospho-D-gluconate  (cytoplasm)
   Genes: PAS_chr1-4_0669

3476. guanylate cyclase
   GTP => Diphosphate + 3',5'-Cyclic GMP  (cytoplasm)
   Genes: PAS_chr4_0356

3477. 3',5'-cyclic-nucleotide phosphodiesterase
   H2O + 3',5'-Cyclic GMP => H+ + GMP  (cytoplasm)
   Genes: PAS_FragB_0008

3478. Leukotriene A-4 hydrolase
   H2O + Leukotriene A4 => Leukotriene B4  (cytoplasm)
   Genes: PAS_chr2-1_0487

3479. Methylamine oxidase
   H2O + Oxygen + Methylamine => Ammonium + H2O2 + Formaldehyde  (cytoplasm)
   Genes: PAS_chr2-1_0307

3480. Methylamine oxidase
   H2O + Oxygen + Methylamine => Ammonium + H2O2 + Formaldehyde  (cytoplasm)
   Genes: PAS_chr4_0621

3481. Methylamine oxidase
   H2O + Oxygen + Methylamine => Ammonium + H2O2 + Formaldehyde  (cytoplasm)
   Genes: PAS_chr1-4_0441

3482. (S)-Methylmalonate semialdehyde:NAD+ oxidoreductase (CoA-propanoylating)
   NAD+ + CoA + (S)-Methylmalonate semialdehyde => CO2 + NADH + Propanoyl-CoA  (mitochondrion)
   Genes: PAS_chr4_0470

3483. NAD diphosphatase
   H2O + NAD+ => 2 H+ + AMP + Nicotinamide D-ribonucleotide  (cytoplasm)
   Genes: PAS_chr1-1_0395

3484. ATPase
   H2O + ATP => H+ + Phosphate + ADP  (cytoplasm)
   Genes: PAS_chr3_0342

3485. ATPase
   H2O + ATP => H+ + Phosphate + ADP  (cytoplasm)
   Genes: PAS_chr1-3_0195

3486. ATPase
   H2O + ATP => H+ + Phosphate + ADP  (cytoplasm)
   Genes: PAS_chr1-1_0002

3487. ATPase
   H2O + ATP => H+ + Phosphate + ADP  (cytoplasm)
   Genes: PAS_chr1-1_0054

3488. ATPase
   H2O + ATP => H+ + Phosphate + ADP  (cytoplasm)
   Genes: PAS_chr1-1_0079

3489. ATPase
   H2O + ATP => H+ + Phosphate + ADP  (cytoplasm)
   Genes: PAS_chr1-1_0114

3490. ATPase
   H2O + ATP => H+ + Phosphate + ADP  (cytoplasm)
   Genes: PAS_chr1-1_0117

3491. ATPase
   H2O + ATP => H+ + Phosphate + ADP  (cytoplasm)
   Genes: PAS_chr1-1_0299

3492. ATPase
   H2O + ATP => H+ + Phosphate + ADP  (cytoplasm)
   Genes: PAS_chr1-1_0428

3493. ATPase
   H2O + ATP => H+ + Phosphate + ADP  (cytoplasm)
   Genes: PAS_chr1-4_0233

3494. ATPase
   H2O + ATP => H+ + Phosphate + ADP  (cytoplasm)
   Genes: PAS_chr1-4_0519

3495. ATPase
   H2O + ATP => H+ + Phosphate + ADP  (cytoplasm)
   Genes: PAS_chr2-1_0011

3496. ATPase
   H2O + ATP => H+ + Phosphate + ADP  (cytoplasm)
   Genes: PAS_chr2-1_0807

3497. ATPase
   H2O + ATP => H+ + Phosphate + ADP  (cytoplasm)
   Genes: PAS_chr2-1_0057

3498. ATPase
   H2O + ATP => H+ + Phosphate + ADP  (cytoplasm)
   Genes: PAS_chr2-1_0813

3499. ATPase
   H2O + ATP => H+ + Phosphate + ADP  (cytoplasm)
   Genes: PAS_chr2-1_0710

3500. ATPase
   H2O + ATP => H+ + Phosphate + ADP  (cytoplasm)
   Genes: PAS_chr2-1_0756

3501. ATPase
   H2O + ATP => H+ + Phosphate + ADP  (cytoplasm)
   Genes: PAS_chr3_0342

3502. ATPase
   H2O + ATP => H+ + Phosphate + ADP  (cytoplasm)
   Genes: PAS_chr3_0731

3503. ATPase
   H2O + ATP => H+ + Phosphate + ADP  (cytoplasm)
   Genes: PAS_chr3_0881

3504. ATPase
   H2O + ATP => H+ + Phosphate + ADP  (cytoplasm)
   Genes: PAS_chr3_0918

3505. ATPase
   H2O + ATP => H+ + Phosphate + ADP  (cytoplasm)
   Genes: PAS_chr3_1006

3506. ATPase
   H2O + ATP => H+ + Phosphate + ADP  (cytoplasm)
   Genes: PAS_chr3_1091

3507. ATPase
   H2O + ATP => H+ + Phosphate + ADP  (cytoplasm)
   Genes: PAS_chr4_0736 and PAS_chr4_0731 and PAS_chr4_0226 and PAS_chr4_0300 and PAS_chr4_0387

3508. ATPase
   H2O + ATP => H+ + Phosphate + ADP  (cytoplasm)
   Genes: PAS_chr4_0419 and PAS_chr4_0732

3509. ATPase
   ATP + H2O => ADP + Phosphate + H+  (endoplasmic reticulum)
   Genes: PAS_chr2-1_0140

3510. ATPase
   ATP + H2O => ADP + Phosphate + H+  (endoplasmic reticulum)
   Genes: PAS_chr3_0230

3511. ATPase
   ATP + H2O => ADP + Phosphate + H+  (endoplasmic reticulum)
   Genes: PAS_chr3_0368

3512. ATPase
   ATP + H2O => ADP + Phosphate + H+  (endoplasmic reticulum)
   Genes: PAS_FragD_0026